iGC535_Methane (abzuniga22/gem3): Oxidative Phosphorylation
Organism: Nitrosomonas europaea
15 reactions and 38 genes.

- ADP [cytosol] + Phosphate [cytosol] + 4 H+ [periplasm] <-> ATP [cytosol] + 3 H+ [cytosol] + H2O [cytosol]. ATP synthase (four protons for one ATP) (periplasm) (EC 3.6.3.14), encoded by (ALW85_RS01040) and (ALW85_RS01045) and (ALW85_RS01050) and (ALW85_RS01055) and (ALW85_RS01060) and (ALW85_RS01065) and (ALW85_RS01070) and (ALW85_RS01075). Reaction included by getModelFromHomology
- H2O [periplasm] + Ubiquinone-8 [cytosol] + D-Glucose [periplasm] -> Ubiquinol-8 [cytosol] + H+ [periplasm] + D-Gluconate [periplasm]. Glucose dehydrogenase (ubiquinone-8 as acceptor) (periplasm), encoded by ALW85_RS10395. Reaction included by getModelFromHomology
- 4 H+ [cytosol] + NADH [cytosol] + 2-Demethylmenaquinone 8 [cytosol] -> 2-Demethylmenaquinol 8 [cytosol] + NAD+ [cytosol] + 3 H+ [periplasm]. NADH dehydrogenase (demethylmenaquinone-8 & 3 protons) (periplasm) (EC 1.6.5.3), encoded by (ALW85_RS09185) and (ALW85_RS09190) and (ALW85_RS09195) and (ALW85_RS09200) and (ALW85_RS09205) and (ALW85_RS09210) and (ALW85_RS09215) and (ALW85_RS09220) and (ALW85_RS09225) and (ALW85_RS09230) and (ALW85_RS09235) and (ALW85_RS09240) and (ALW85_RS09245) and (ALW85_RS09250). Reaction included by getModelFromHomology
- NADH [cytosol] + NADP+ [cytosol] + 2 H+ [periplasm] -> 2 H+ [cytosol] + NAD+ [cytosol] + NADPH [cytosol]. NAD(P) transhydrogenase (periplasm) (EC 1.6.1.1), encoded by ALW85_RS04505 and ALW85_RS04500. Reaction included by getModelFromHomology
- NAD+ + NADPH -> NADH + NADP+ in the cytosol. NAD transhydrogenase (EC 1.6.1.1, 1.6.1.2, 1.6.1.3), encoded by (ALW85_RS04495) and (ALW85_RS04500) and (ALW85_RS04505). Reaction included by getModelFromHomology
- 4 H+ [cytosol] + NADH [cytosol] + Ubiquinone-8 [cytosol] <-> NAD+ [cytosol] + Ubiquinol-8 [cytosol] + 3 H+ [periplasm]. NADH dehydrogenase (ubiquinone-8 & 3 protons) (periplasm) (EC 1.6.5.3), encoded by ALW85_RS09225 and ALW85_RS09240 and ALW85_RS09190 and ALW85_RS09230 and ALW85_RS09185 and ALW85_RS09205 and ALW85_RS09245 and ALW85_RS09210 and ALW85_RS09250 and ALW85_RS09200 and ALW85_RS09215 and ALW85_RS09195.
- 4 H+ [cytosol] + Menaquinone 8 [cytosol] + NADH [cytosol] -> Menaquinol 8 [cytosol] + NAD+ [cytosol] + 3 H+ [periplasm]. NADH dehydrogenase (menaquinone-8 & 3 protons) (periplasm) (EC 1.6.5.3), encoded by (ALW85_RS09185) and (ALW85_RS09190) and (ALW85_RS09195) and (ALW85_RS09200) and (ALW85_RS09205) and (ALW85_RS09210) and (ALW85_RS09215) and (ALW85_RS09220) and (ALW85_RS09225) and (ALW85_RS09230) and (ALW85_RS09235) and (ALW85_RS09240) and (ALW85_RS09245) and (ALW85_RS09250). Reaction included by getModelFromHomology
- 0.5 O2 [cytosol] + 2 H+ [cytosol] + Menaquinol 8 [cytosol] -> H2O [cytosol] + Menaquinone 8 [cytosol] + 2 H+ [periplasm]. Cytochrome oxidase bd (menaquinol-8: 2 protons) (periplasm), encoded by ALW85_RS01985 and ALW85_RS00830.
- Succinate + Ubiquinone-8 -> Fumarate + Ubiquinol-8 in the cytosol. Succinate dehydrogenase (irreversible), encoded by ALW85_RS05445 and ALW85_RS05450 and ALW85_RS05455 and ALW85_RS12360. Reaction included by getModelFromHomology
- Fumarate + Ubiquinol-8 -> Succinate + Ubiquinone-8 in the cytosol. Fumarate reductase, encoded by (ALW85_RS05445) and (ALW85_RS05450) and (ALW85_RS05455) and (ALW85_RS12360).
- 0.5 O2 [cytosol] + 4 H+ [cytosol] + 2 Cytochrome c552 reduced [periplasm] -> H2O [cytosol] + 2 H+ [periplasm] + 2 Cytochrome c552 oxidized [periplasm]. Cytochrome c552 oxidase, encoded by (ALW85_RS05280) or (ALW85_RS05295 and ALW85_RS05300).
- Ubiquinol-8 [cytosol] + 2 Cytochrome c552 oxidized [periplasm] -> Ubiquinone-8 [cytosol] + 2 H+ [periplasm] + 2 Cytochrome c552 reduced [periplasm]. CytCbc1 reductase using ubiquinol-8, encoded by (ALW85_RS04225) and (ALW85_RS04230).
- 2 H+ + Hydrogen peroxide + 2 Cytochrome c552 reduced -> 2 H2O + 2 Cytochrome c552 oxidized in the periplasm. Cytochrome c552  peroxidase Nitrosomonas, no gene assigned.
- Ubiquinone-8 [cytosol] + 2 H+ [periplasm] + 2 Membrane Cytochrome c522 reduced [cytosol] -> Ubiquinol-8 [cytosol] + 2 Membrane Cytochrome c522 oxidized [cytosol]. Ubiquinol Synthase, encoded by ALW85_RS03560.
- cytochrome c554 [periplasm] + Membrane Cytochrome c522 oxidized [cytosol] -> cytochrome c554 [cytosol] + Membrane Cytochrome c522 reduced [cytosol]. Cytochrome exchange, no gene assigned.

Genes: ALW85_RS01040, ALW85_RS01045, ALW85_RS01050, ALW85_RS01055, ALW85_RS01060, ALW85_RS01065, ALW85_RS01070, ALW85_RS01075, ALW85_RS10395, ALW85_RS09185, ALW85_RS09190, ALW85_RS09195, ALW85_RS09200, ALW85_RS09205, ALW85_RS09210, ALW85_RS09215, ALW85_RS09220, ALW85_RS09225, ALW85_RS09230, ALW85_RS09235, ALW85_RS09240, ALW85_RS09245, ALW85_RS09250, ALW85_RS05445, ALW85_RS05450, ALW85_RS05455, ALW85_RS12360, ALW85_RS04505, ALW85_RS04500, ALW85_RS04495, ALW85_RS01985, ALW85_RS00830, ALW85_RS05280, ALW85_RS05295, ALW85_RS05300, ALW85_RS04225, ALW85_RS04230, ALW85_RS03560